Pathway: O-Antigen repeat unit biosynthesis - Bifidobacterium adolescentis 22L
KEGG pathway badl00542
Organism: Bifidobacterium adolescentis 22L (Prokaryotes > Bacteria > Actinomycetota > Bifidobacterium)
Genes are placed on KEGG's reference pathway by orthology. The organism may not use every step.
Class: Metabolism > Glycan biosynthesis and metabolism

O-antigen is a repetitive glycan polymer synthesized as the most variable part in the lipopolysaccharide (LPS) biosynthesis (map00541). Structural diversity of O-antigen repeat units results from genetic diversity as summarized here for completely sequenced Escherichia coli genomes, many of which are for pathogenic strains.

## Genes
- BADO_0464: glycosyl transferase, group 4 family protein [K02851; EC 2.7.8.33, 2.7.8.35]
